Azoarcus_sp._EbN1_SEED_model (yw595/SEED), a genome-scale metabolic model of Aromatoleum aromaticum EbN1: subsystems with one or two reactions

Inositol catabolism
- H2O + Inositol 4-phosphate -> Phosphate + H+ + L-Inositol in the cytosol. myo-Inositol 4-phosphate phosphahydrolase (EC 3.1.3.25), encoded by (peg.1598) or (peg.3683).
- H2O + Inositol 3-phosphate -> Phosphate + H+ + L-Inositol in the cytosol. 1D-myo-Inositol 3-phosphate phosphahydrolase (EC 3.1.3.25), encoded by (peg.1598) or (peg.3683).

CMP-N-acetylneuraminate Biosynthesis
- H2O + UDP-N-acetylglucosamine <-> UDP + N-Acetyl-D-mannosamine in the cytosol. UDP-N-acetyl-D-glucosamine 2-epimerase (EC 5.1.3.14), encoded by (peg.1960) or (peg.3357).

Teichoic and lipoteichoic acids biosynthesis
- H2O + Bactoprenyl diphosphate -> Phosphate + H+ + Undecaprenylphosphate in the cytosol. Undecaprenyl-diphosphate phosphohydrolase (EC 3.6.1.27), encoded by peg.262.

Calvin-Benson cycle
- ATP + D-Ribulose5-phosphate <-> ADP + D-Ribulose 1,5-bisphosphate in the cytosol. ATP:D-ribulose-5-phosphate 1-phosphotransferase (EC 2.7.1.19), encoded by peg.1599.
- Sedoheptulose 1,7-bisphosphate <-> Glycerone-phosphate + D-Erythrose4-phosphate in the cytosol. Sedoheptulose 1,7-bisphosphate D-glyceraldehyde-3-phosphate-lyase (EC 4.1.2.13), encoded by peg.1702.

Alanine biosynthesis
- 2-Oxoglutarate + L-Valine <-> L-Glutamate + 3-Methyl-2-oxobutanoate in the cytosol. L-Valine:2-oxoglutarate aminotransferase (EC 2.6.1.6), encoded by peg.1458.
- L-Alanine <-> D-Alanine in the cytosol. L-Alanine racemase (EC 5.1.1.1), encoded by peg.2069.

Pyruvate Alanine Serine Interconversions
- 2-Oxoglutarate + D-Alanine <-> Pyruvate + D-Glutamate in the cytosol. D-Alanine:2-oxoglutarate aminotransferase (EC 2.6.1.21), encoded by peg.940.

Maltose and Maltodextrin Utilization
- Acetyl-CoA + Maltose -> CoA + Acetyl-maltose in the cytosol. Acetyl-CoA:maltose O-acetyltransferase (EC 2.3.1.79), encoded by (peg.3349) or (peg.551).
- H2O + Maltose <-> 2 D-Glucose in the cytosol. alpha-D-Glucoside glucohydrolase (EC 3.2.1.20), encoded by peg.854.

Trehalose Biosynthesis
- Maltose <-> TRHL in the cytosol. Maltose alpha-D-glucosylmutase (EC 5.4.99.16), encoded by peg.3996.
- UDP-glucose + D-glucose-6-phosphate <-> UDP + Trehalose 6-phosphate in the cytosol. UDPglucose:D-glucose-6-phosphate 1-alpha-D-glucosyltransferase (EC 2.4.1.15), encoded by peg.1186.

Methicillin resistance in Staphylococci
- ATP + meso-2,6-Diaminopimelate + UDP-N-acetylmuramoyl-L-alanyl-D-glutamate -> ADP + Phosphate + H+ + UDP-N-acetylmuramoyl-L-alanyl-D-gamma-glutamyl-meso-2-6-diaminopimelate in the cytosol. UDP-N-acetylmuramoyl-L-alanyl-D-glutamate:meso-2,6- (EC 6.3.2.13), encoded by peg.347.

Alginate metabolism
- H2O + 2 NAD + GDP-mannose <-> 2 NADH + 3 H+ + GDP-D-mannuronate in the cytosol. GDP-D-mannose:NAD+ 6-oxidoreductase (EC 1.1.1.132), encoded by peg.1969.

D-ribose utilization
- ribose-5-phosphate <-> D-Ribulose5-phosphate in the cytosol. D-Ribose-5-phosphate ketol-isomerase (EC 5.3.1.6), encoded by peg.1591.

Carotenoids
- Isopentenyldiphosphate + DMAPP -> PPi + Geranyldiphosphate in the cytosol. Dimethylallyl-diphosphate:isopentenyl-diphosphate (EC 2.5.1.10), encoded by (peg.2455) or (peg.2809).
- Isopentenyldiphosphate + Geranyldiphosphate -> PPi + Farnesyldiphosphate in the cytosol. Geranyl-diphosphate:isopentenyl-diphosphate geranyltrans-transferase (EC 2.5.1.10), encoded by (peg.2455) or (peg.2809).

Lysine degradation
- L-Lysine <-> L-beta-Lysine in the cytosol. L-Lysine 2,3-aminomutase (EC 5.4.3.2), encoded by peg.472.
- L-Lysine + H+ -> CO2 + Cadaverine in the cytosol. L-Lysine carboxy-lyase (EC 4.1.1.18), encoded by peg.2801.

D-Tagatose and Galactitol Utilization
- ATP + D-Tagatose 6-phosphate <-> ADP + D-Tagatose 1,6-biphosphate in the cytosol. ATP:D-tagatose-6-phosphate 1-phosphotransferase (EC 2.7.1.144), encoded by peg.2889.

One-carbon metabolism by tetrahydropterines
- H2O + 10-Formyltetrahydrofolate -> Formate + H+ + Tetrahydrofolate in the cytosol. 10-Formyltetrahydrofolate amidohydrolase (EC 3.5.1.10), encoded by peg.1930.
- ATP + 5-Formyltetrahydrofolate -> ADP + Phosphate + 5-10-Methenyltetrahydrofolate in the cytosol. 5-Formyltetrahydrofolate cyclo-ligase (ADP-forming) (EC 6.3.3.2), encoded by peg.1667.

Threonine anaerobic catabolism gene cluster
- ATP + H+ + Propionate <-> ADP + Propionyl phosphate in the cytosol. ATP:acetate phosphotransferase (EC 2.7.2.1), encoded by peg.1617.

N-linked Glycosylation in Bacteria
- UDP-glucose <-> UDP-galactose in the cytosol. UDPglucose 4-epimerase (EC 5.1.3.2), encoded by (peg.2409) or (peg.765).

Protein Acetylation and Deacetylation in Bacteria
- ATP + CoA + Acetate + H+ <-> PPi + AMP + Acetyl-CoA in the cytosol. Acetate:CoA ligase (AMP-forming) (EC 6.2.1.1), encoded by peg.177.

Biphenyl Degradation
- H2O + Oxopent-4-enoate -> 4-Hydroxy-2-oxovalerate in the cytosol. 2-oxopent-4-enoate hydratase (EC 4.2.1.80), encoded by peg.1509.

Di-Inositol-Phosphate biosynthesis
- H2O + Inositol 1-phosphate -> Phosphate + H+ + L-Inositol in the cytosol. myo-Inositol 1-phosphate phosphahydrolase (EC 3.1.3.25), encoded by (peg.1598) or (peg.3683).

Methylcitrate cycle
- PPi + Propionyladenylate -> ATP + H+ + Propionate in the cytosol. Propanoate:CoA ligase (AMP-forming) (EC 6.2.1.1), encoded by peg.177.
- CoA + Propionyladenylate -> AMP + Propionyl-CoA in the cytosol. Propinol adenylate:CoA ligase (AMP-forming) (EC 6.2.1.1), encoded by peg.177.

Protection from Reactive Oxygen Species
- 2 O2- -> O2 + H2O2 in the cytosol. Superoxide:superoxide oxidoreductase (EC 1.15.1.1), encoded by peg.2881.
- 2 H2O2 -> 2 H2O + O2 in the cytosol. hydrogen-peroxide:hydrogen-peroxide oxidoreductase (EC 1.11.1.21, 1.11.1.6), encoded by peg.1220.

Phenylalanine and Tyrosine Branches from Chorismate
- NADP + Prephenate -> NADPH + CO2 + p-hydroxyphenylpyruvate in the cytosol. Prephenate:NADP+ oxidoreductase(decarboxylating) (EC 1.3.1.13), encoded by peg.1423.
- NAD + Prephenate -> NADH + CO2 + p-hydroxyphenylpyruvate in the cytosol. Prephenate:NAD+ oxidoreductase(decarboxylating) (EC 1.3.1.43), encoded by peg.1423.

Phenylalanine synthesis
- H+ + Prephenate -> H2O + CO2 + Phenylpyruvate in the cytosol. Prephenate hydro-lyase (decarboxylating) (EC 4.2.1.91), encoded by peg.1424.

D-galactarate, D-glucarate and D-glycerate catabolism
- ATP + Glycerate <-> ADP + 3-Phosphoglycerate in the cytosol. ATP:(R)-glycerate 3-phosphotransferase (EC 2.7.1.31), encoded by peg.2511.
- NAD + Glycerate <-> NADH + H+ + Tartronate semialdehyde in the cytosol. (R)-Glycerate:NAD+ oxidoreductase (EC 1.1.1.60), encoded by peg.783 and peg.784.

Catechol branch of beta-ketoadipate pathway
- H2O + 3-oxoadipate-enol-lactone -> H+ + 3-Oxoadipate in the cytosol. 4-Carboxymethylbut-3-en-4-olide enol-lactonohydrolase (EC 3.1.1.24), encoded by peg.833.
- Muconolactone <-> H+ + cis,cis-Muconate in the cytosol. 2,5-Dihydro-5-oxofuran-2-acetate lyase (decyclizing) (EC 5.5.1.1), encoded by peg.3219.

Glutathione synthesis
- ATP + Glycine + gamma-Glutamylcysteine -> ADP + Phosphate + GSH + H+ in the cytosol. gamma-L-Glutamyl-L-cysteine:glycine ligase (ADP-forming) (EC 6.3.2.3), encoded by peg.2300.

Menaquinone and Phylloquinone Biosynthesis
- 1-4-Dihydroxy-2-naphthoate + Phytyl diphosphate -> CO2 + PPi + H+ + Demethylphylloquinone in the cytosol. rxn04673 (EC 2.5.1.-), encoded by peg.1119.
- S-Adenosyl-L-methionine + Demethylphylloquinone -> S-Adenosyl-homocysteine + H+ + Vitamin K1 in the cytosol. rxn04674 (EC 2.1.1.-), encoded by peg.923.

Glycerolipid and Glycerophospholipid Metabolism in Bacteria
- NAD + Glycerol <-> NADH + H+ + D-Glyceraldehyde in the cytosol. Glycerol:NAD+ oxidoreductase (EC 1.1.1.2), encoded by (peg.1) or (peg.1082) or (peg.2515) or (peg.3013) or (peg.320) or (peg.4111) or (peg.4563) or (peg.861).
- H2O + NAD + D-Glyceraldehyde <-> NADH + 2 H+ + Glycerate in the cytosol. D-Glyceraldehyde:NAD+ oxidoreductase (EC 1.2.1.3), encoded by (peg.1613) or (peg.2514).

Aromatic amino acid degradation
- H2O + L-Tryptophan -> NH3 + Pyruvate + indol in the cytosol. L-Tryotophan indole-lyase (deaminating) (EC 4.1.99.1), encoded by peg.866.

Hexitol degradation
- ATP + D-fructose-6-phosphate <-> ADP + D-fructose-1,6-bisphosphate in the cytosol. ATP:D-fructose-6-phosphate 1-phosphotransferase (EC 2.7.1.11), encoded by peg.2889.

Siderophore enterobactin biosynthesis and ferric enterbactin transport
- H2O + Isochorismate -> Pyruvate + 2,3-Dihydroxy-2,3-dihydrobenzoate in the cytosol. Isochorismate pyruvate-hydrolase (EC 3.3.2.1), encoded by peg.3522.

Serine-glyoxylate cycle
- H2O + 5-10-Methenyltetrahydrofolate <-> H+ + 10-Formyltetrahydrofolate in the cytosol. 5,10-Methenyltetrahydrofolate 5-hydrolase(decyclizing) (EC 6.3.4.3), encoded by peg.146.

Propanediol utilization
- Phosphate + H+ + Propionyl-CoA <-> CoA + Propionyl phosphate in the cytosol. acetyl-CoA:phosphate acetyltransferase (EC 2.3.1.8), encoded by peg.1616.

Glyoxylate bypass
- H2O + Acetyl-CoA + Glyoxalate -> CoA + H+ + L-Malate in the cytosol. L-Malate glyoxylate-lyase (CoA-acetylating) (EC 4.1.3.2), encoded by peg.1177.
- 2 Acetyl-CoA <-> CoA + Acetoacetyl-CoA in the cytosol. Acetyl-CoA:acetyl-CoA C-acetyltransferase (EC 2.3.1.9), encoded by (peg.1193) or (peg.1766) or (peg.1771) or (peg.2369) or (peg.2953) or (peg.3028) or (peg.4590) or (peg.4599).

Pyruvate:ferredoxin oxidoreductase
- CO2 + Acetyl-CoA + H+ + Reducedferredoxin <-> CoA + Pyruvate + Oxidizedferredoxin in the cytosol. rxn05938 (EC 1.2.7.1), encoded by peg.3067 and peg.3068 and peg.3069 and peg.3071.

Lipid A-Ara4N pathway ( Polymyxin resistance )
- H2O + 2 NAD + UDP-glucose <-> 2 NADH + 3 H+ + UDPglucuronate in the cytosol. UDPglucose:NAD+ oxidoreductase (EC 1.1.1.22), encoded by (peg.1316) or (peg.3343).

tRNA processing
- Uracil + ribose-5-phosphate <-> H2O + Pseudouridine 5'-phosphate in the cytosol. Uracil hydro-lyase (adding D-ribose 5-phosphate) (EC 4.2.1.70), encoded by (peg.1017 and peg.3325) or (peg.1416 and peg.3325) or (peg.2565 and peg.3100 and peg.3510 and peg.737) or (peg.2594 and peg.3325).

Succinate dehydrogenase
- FAD + Succinate <-> Fumarate + FADH2 in the cytosol. Succinate:(acceptor) oxidoreductase (EC 1.3.99.1), encoded by (peg.2486 and peg.2487 and peg.2488) or (peg.3840 and peg.3841 and peg.3842 and peg.3843).

Pterin biosynthesis
- 4a-Hydroxytetrahydrobiopterin <-> H2O + Dihydrobiopterin in the cytosol. 4a-hydroxytetrahydrobiopterin hydro-lyase (EC 4.2.1.96), encoded by peg.163.

Glu-tRNA(Gln) transamidation
- ATP + L-Glutamate + H+ + tRNA-Glu -> PPi + AMP + L-Glutamyl-tRNA-Glu in the cytosol. L-Glutamate:tRNA(Glu) ligase (AMP-forming) (EC 6.1.1.24), encoded by peg.3929.

Glycolate, glyoxylate interconversions
- H2O + 2-Phosphoglycolate -> Phosphate + H+ + Glycolate in the cytosol. 2-Phosphoglycolate phosphohydrolase (EC 3.1.3.18), encoded by peg.1812.

Terminal cytochrome C oxidases
- O2 + 4 H+ + 4 Cytochrome c2+ <-> 2 H2O + 4 Cytochrome c3+ in the cytosol. Ferrocytochrome-c:oxygen oxidoreductase (EC 1.9.3.1), encoded by (peg.167) or (peg.168) or (peg.1834 and peg.1835) or (peg.1838) or (peg.2471 and peg.2472 and peg.2479) or (peg.2918 and peg.2919 and peg.2920 and peg.2921) or (peg.616 and peg.617) or (peg.819).

Methionine Salvage
- Phosphate + H+ + 5-Methylthioadenosine <-> Adenine + methylthioribose-1-phosphate in the cytosol. 5'-Methylthioadenosine:orthophosphate (EC 2.4.2.28), encoded by peg.3647.
- methylthioribose-1-phosphate <-> methylthioribulose-1-phosphate in the cytosol. 5-Methylthio-5-deoxy-D-ribose-1-phosphate ketol-isomerase (EC 5.3.1.23), encoded by peg.786.

Protocatechuate branch of beta-ketoadipate pathway
- Acetyl-CoA + Succinyl-CoA <-> CoA + 3-Oxoadipyl-CoA in the cytosol. Succinyl-CoA:acetyl-CoA C-acyltransferase (EC 2.3.1.16), encoded by peg.430.

Chorismate Synthesis
- Chorismate -> Prephenate in the cytosol. Chorismate pyruvatemutase (EC 5.4.99.5), encoded by peg.1424.

tRNA modification Archaea Henri
- H2O + GTP -> Formate + H+ + 7,8-Dihydroneopterin 3'-triphosphate in the cytosol. GTP 7,8-8,9-dihydrolase (EC 3.5.4.16), encoded by (peg.2807) or (peg.3552).

Glyoxylate Synthesis
- Isocitrate <-> Succinate + Glyoxalate in the cytosol. Isocitrate glyoxylate-lyase (EC 4.1.3.1), encoded by peg.2430.